Biosynthesis of secondary metabolites in an organism or community that the file does not name
Subsystem of model_aferrooxidans_v4_clone (jcapels/boimmg), a genome-scale metabolic model of an organism or community that the file does not name. It holds 148 reactions and 113 genes.

reaction | equation | compartment | EC | gene rule | PMID
Phosphoribosyl-AMP + H2O <=> 5-(5-Phospho-D-ribosylaminoformimino)-1-(5-phosphoribosyl)-imidazole-4-carboxamide | H2O + Phosphoribosyl-AMP <=> 5-(5-Phospho-D-ribosylaminoformimino)-1-(5-phosphoribosyl)-imidazole-4-carboxamide | inside | 3.5.4.19 | hisI | -
2-Phospho-D-glycerate <=> Phosphoenolpyruvate + H2O | 2-Phospho-D-glycerate <=> H2O + Phosphoenolpyruvate | inside | 4.2.1.11 | eno | -
ITP + Oxaloacetate <=> IDP + Phosphoenolpyruvate + CO2 | ITP + Oxaloacetate <=> Phosphoenolpyruvate + CO2 + IDP | inside | 4.1.1.32 | pckG | -
Phosphoenolpyruvate + Shikimate 3-phosphate <=> Orthophosphate + 5-O-(1-Carboxyvinyl)-3-phosphoshikimate | Phosphoenolpyruvate + Shikimate 3-phosphate <=> 5-O-(1-Carboxyvinyl)-3-phosphoshikimate + Orthophosphate | inside | 2.5.1.19 | aroA | -
Phosphoenolpyruvate + D-Erythrose 4-phosphate + H2O => 2-Dehydro-3-deoxy-D-arabino-heptonate 7-phosphate + Orthophosphate | H2O + Phosphoenolpyruvate + D-Erythrose 4-phosphate => 2-Dehydro-3-deoxy-D-arabino-heptonate 7-phosphate + Orthophosphate | inside | 2.5.1.54 | AFER_RS04080 | -
ADP + Phosphoenolpyruvate => ATP + Pyruvate | Phosphoenolpyruvate + ADP => ATP + Pyruvate | inside | 2.7.1.40 | AFER_RS05705 | -
Pyruvate + CoA + NAD+ <=> Acetyl-CoA + CO2 + NADH + H+ | NAD+ + Pyruvate + CoA <=> H+ + NADH + CO2 + Acetyl-CoA | inside | 2.3.1.12, 1.2.4.1, 1.8.1.4 | AFER_RS04255 or AFER_RS04265 or AFER_RS04260 or AFER_RS03690 or AFER_RS01520 or AFER_RS04250 or AFER_RS03670 | -
ATP + Acetyl-CoA + HCO3- <=> ADP + Orthophosphate + Malonyl-CoA | ATP + HCO3- + Acetyl-CoA <=> ADP + Malonyl-CoA + Orthophosphate | inside | 6.4.1.2 | AFER_RS05290 or AFER_RS03755 | -
Propanoyl-CoA + Acetyl-CoA <=> CoA + 2-Methylacetoacetyl-CoA | Propanoyl-CoA + Acetyl-CoA <=> 2-Methylacetoacetyl-CoA + CoA | inside | 2.3.1.16, 2.3.1.9 | AFER_RS00545 or AFER_RS01350 or AFER_RS00420 | -
(2S,3S)-3-Hydroxy-2-methylbutanoyl-CoA + NAD+ <=> 2-Methylacetoacetyl-CoA + NADH + H+ | (2S,3S)-3-Hydroxy-2-methylbutanoyl-CoA + NAD+ <=> H+ + NADH + 2-Methylacetoacetyl-CoA | inside | 1.1.1.178, 1.1.1.35 | AFER_RS03680 or AFER_RS03680 | -
(+)-7-Isojasmonic acid CoA + Acetyl-CoA <=> CoA + 3-Oxo-OPC4-CoA | (+)-7-Isojasmonic acid CoA + Acetyl-CoA <=> 3-Oxo-OPC4-CoA + CoA | inside | 2.3.1.16 | AFER_RS01350 or AFER_RS00420 | -
3-Hydroxy-OPC4-CoA + NAD+ <=> 3-Oxo-OPC4-CoA + NADH + H+ | 3-Hydroxy-OPC4-CoA + NAD+ <=> 3-Oxo-OPC4-CoA + H+ + NADH | inside | 1.1.1.211, 1.1.1.35 | AFER_RS03680 | -
L-Serine + Acetyl-CoA => O-Acetyl-L-serine + CoA | L-Serine + Acetyl-CoA => CoA + O-Acetyl-L-serine | inside | 2.3.1.30 | AFER_RS06870 | -
O-Acetyl-L-serine + Hydrogen sulfide => L-Cysteine + Acetate | Hydrogen sulfide + O-Acetyl-L-serine => Acetate + L-Cysteine | inside | 2.5.1.65, 2.5.1.47 | AFER_RS01390 or AFER_RS06875 | -
7-O-Acetylsalutaridinol <=> Thebaine + Acetate | 7-O-Acetylsalutaridinol <=> Acetate + Thebaine | inside | - | - | -
ATP + Acetate + CoA => AMP + Diphosphate + Acetyl-CoA | Acetate + ATP + CoA => Diphosphate + AMP + Acetyl-CoA | inside | 6.2.1.1 | AFER_RS06620 or AFER_RS05885 or AFER_RS08505 | -
OPC4-CoA + Acetyl-CoA <=> CoA + 3-Oxo-OPC6-CoA | OPC4-CoA + Acetyl-CoA <=> CoA + 3-Oxo-OPC6-CoA | inside | 2.3.1.16 | AFER_RS01350 or AFER_RS00420 | -
3-Hydroxy-OPC6-CoA + NAD+ <=> 3-Oxo-OPC6-CoA + NADH + H+ | NAD+ + 3-Hydroxy-OPC6-CoA <=> H+ + NADH + 3-Oxo-OPC6-CoA | inside | 1.1.1.211, 1.1.1.35 | AFER_RS03680 | -
Acetyl-CoA + 3-Methyl-2-oxobutanoic acid + H2O => alpha-Isopropylmalate + CoA | H2O + 3-Methyl-2-oxobutanoic acid + Acetyl-CoA => alpha-Isopropylmalate + CoA | inside | 2.3.3.13 | leuA or AFER_RS07960 | -
alpha-Isopropylmalate <=> 2-Isopropylmaleate + H2O | alpha-Isopropylmalate <=> H2O + 2-Isopropylmaleate | inside | 4.2.1.33 | leuD or AFER_RS07275 or leuC | -
(2R,3S)-3-Isopropylmalate <=> 2-Isopropylmaleate + H2O | (2R,3S)-3-Isopropylmalate <=> H2O + 2-Isopropylmaleate | inside | 4.2.1.33 | leuD or AFER_RS07275 or leuC | -
2 Acetyl-CoA => CoA + Acetoacetyl-CoA | 2 Acetyl-CoA => Acetoacetyl-CoA + CoA | inside | 2.3.1.16, 2.3.1.9 | AFER_RS01350 or AFER_RS00420 or AFER_RS00545 | -
OPC6-CoA + Acetyl-CoA <=> CoA + 3-Oxo-OPC8-CoA | OPC6-CoA + Acetyl-CoA <=> 3-Oxo-OPC8-CoA + CoA | inside | 2.3.1.16 | AFER_RS00420 or AFER_RS01350 | -
3-Hydroxy-OPC8-CoA + NAD+ <=> 3-Oxo-OPC8-CoA + NADH + H+ | NAD+ + 3-Hydroxy-OPC8-CoA <=> H+ + NADH + 3-Oxo-OPC8-CoA | inside | 1.1.1.211, 1.1.1.35 | AFER_RS03680 | -
Pyruvate + 2-Oxobutanoate <=> (S)-2-Aceto-2-hydroxybutanoate + CO2 | 2-Oxobutanoate + Pyruvate <=> (S)-2-Aceto-2-hydroxybutanoate + CO2 | inside | 2.2.1.6 | AFER_RS08020 or AFER_RS08300 or AFER_RS08015 | -
(S)-2-Aceto-2-hydroxybutanoate <=> (R)-3-Hydroxy-3-methyl-2-oxopentanoate | (S)-2-Aceto-2-hydroxybutanoate <=> (R)-3-Hydroxy-3-methyl-2-oxopentanoate | inside | 1.1.1.86, 5.4.99.3 | ilvC | -
(R)-2,3-Dihydroxy-3-methylpentanoate + NADP+ <=> (R)-3-Hydroxy-3-methyl-2-oxopentanoate + NADPH + H+ | (R)-2,3-Dihydroxy-3-methylpentanoate + NADP+ <=> H+ + (R)-3-Hydroxy-3-methyl-2-oxopentanoate + NADPH | inside | 1.1.1.86 | ilvC | -
Pyruvate + D-Glyceraldehyde 3-phosphate => 1-Deoxy-D-xylulose 5-phosphate + CO2 | Pyruvate + D-Glyceraldehyde 3-phosphate => 1-Deoxy-D-xylulose 5-phosphate + CO2 | inside | 2.2.1.7 | dxs | -
2-C-Methyl-D-erythritol 4-phosphate + NADP+ <=> 1-Deoxy-D-xylulose 5-phosphate + NADPH + H+ | 2-C-Methyl-D-erythritol 4-phosphate + NADP+ <=> H+ + NADPH + 1-Deoxy-D-xylulose 5-phosphate | inside | 1.1.1.267 | dxr | -
(S)-2-Acetolactate + CO2 <=> 2 Pyruvate | CO2 + (S)-2-Acetolactate <=> 2 Pyruvate | inside | 2.2.1.6 | AFER_RS08015 or AFER_RS08300 or AFER_RS08020 | -
3-Hydroxy-OPC8-CoA <=> trans-2-Enoyl-OPC8-CoA + H2O | 3-Hydroxy-OPC8-CoA <=> H2O + trans-2-Enoyl-OPC8-CoA | inside | 4.2.1.17, 4.2.1.74 | AFER_RS04330 or AFER_RS02855 or AFER_RS07075 | -
N-(5-Phospho-D-ribosyl)anthranilate <=> 1-(2-Carboxyphenylamino)-1-deoxy-D-ribulose 5-phosphate | N-(5-Phospho-D-ribosyl)anthranilate <=> 1-(2-Carboxyphenylamino)-1-deoxy-D-ribulose 5-phosphate | inside | 5.3.1.24 | trpF | -
1-(2-Carboxyphenylamino)-1-deoxy-D-ribulose 5-phosphate => Indoleglycerol phosphate + CO2 + H2O | 1-(2-Carboxyphenylamino)-1-deoxy-D-ribulose 5-phosphate => H2O + Indoleglycerol phosphate + CO2 | inside | 4.1.1.48 | AFER_RS05620 | -
L-Serine + Indoleglycerol phosphate => L-Tryptophan + D-Glyceraldehyde 3-phosphate + H2O | Indoleglycerol phosphate + L-Serine => H2O + L-Tryptophan + D-Glyceraldehyde 3-phosphate | inside | 4.2.1.20 | trpB or trpA | -
D-Glyceraldehyde 3-phosphate + Orthophosphate + NAD+ <=> 3-Phospho-D-glyceroyl phosphate + NADH + H+ | NAD+ + Orthophosphate + D-Glyceraldehyde 3-phosphate <=> H+ + NADH + 3-Phospho-D-glyceroyl phosphate | inside | 1.2.1.59, 1.2.1.12 | AFER_RS04380 | -
ATP + 3-Phospho-D-glycerate <=> ADP + 3-Phospho-D-glyceroyl phosphate | ATP + 3-Phospho-D-glycerate <=> ADP + 3-Phospho-D-glyceroyl phosphate | inside | 2.7.2.3 | pgk | -
Indoleglycerol phosphate <=> Indole + D-Glyceraldehyde 3-phosphate | Indoleglycerol phosphate <=> Indole + D-Glyceraldehyde 3-phosphate | inside | 4.1.2.8, 4.2.1.20 | trpB or trpA | -
beta-D-Fructose 1,6-bisphosphate <=> Glycerone phosphate + D-Glyceraldehyde 3-phosphate | beta-D-Fructose 1,6-bisphosphate <=> Glycerone phosphate + D-Glyceraldehyde 3-phosphate | inside | 4.1.2.13 | AFER_RS04615 | -
sn-Glycerol 3-phosphate + FAD <=> Glycerone phosphate + FADH2 | sn-Glycerol 3-phosphate + FAD <=> Glycerone phosphate + FADH2 | inside | 1.1.5.3 | AFER_RS04540 | -
D-Glyceraldehyde 3-phosphate <=> Glycerone phosphate | D-Glyceraldehyde 3-phosphate <=> Glycerone phosphate | inside | 5.3.1.1 | tpiA | -
Sedoheptulose 7-phosphate + D-Glyceraldehyde 3-phosphate <=> D-Erythrose 4-phosphate + beta-D-Fructose 6-phosphate | Sedoheptulose 7-phosphate + D-Glyceraldehyde 3-phosphate <=> beta-D-Fructose 6-phosphate + D-Erythrose 4-phosphate | inside | 2.2.1.2 | tal | -
L-Serine + Indole => L-Tryptophan + H2O | Indole + L-Serine => H2O + L-Tryptophan | inside | 4.2.1.122, 4.2.1.20 | trpA or trpB | -
ATP + Protoporphyrin + Magnesium cation + H2O <=> ADP + Orthophosphate + Magnesium protoporphyrin + 2 H+ | H2O + Protoporphyrin + ATP + Magnesium cation <=> 2 H+ + ADP + Magnesium protoporphyrin + Orthophosphate | inside | 6.6.1.1 | AFER_RS01605 | -
Chorismate + Ammonia => Anthranilate + Pyruvate + H2O | Ammonia + Chorismate => H2O + Anthranilate + Pyruvate | inside | 4.1.3.27 | AFER_RS00425 | -
Strictosidine aglycone <=> Dialdehyde | Strictosidine aglycone <=> Dialdehyde | inside | - | - | -
Dialdehyde + H+ <=> 4,21-Dehydrocorynantheine aldehyde + H2O | H+ + Dialdehyde <=> H2O + 4,21-Dehydrocorynantheine aldehyde | inside | - | - | -
4,21-Dehydrocorynantheine aldehyde <=> 4,21-Dehydrogeissoschizine | 4,21-Dehydrocorynantheine aldehyde <=> 4,21-Dehydrogeissoschizine | inside | - | - | -
4,21-Dehydrogeissoschizine <=> Cathenamine | 4,21-Dehydrogeissoschizine <=> Cathenamine | inside | - | - | -
1,6,6-Trimethyl-2,7-dioxabicyclo[3.2.2]nonan-3-one <=> 4,5-Dihydro-5,5-dimethyl-4-(3-oxobutyl)furan-2(3H)-one | 1,6,6-Trimethyl-2,7-dioxabicyclo[3.2.2]nonan-3-one <=> 4,5-Dihydro-5,5-dimethyl-4-(3-oxobutyl)furan-2(3H)-one | inside | - | - | -
L-Asparagine + H2O => L-Aspartate + Ammonia | L-Asparagine + H2O => L-Aspartate + Ammonia | inside | 3.5.5.4, 3.5.1.1, 3.5.1.38 | AFER_RS05470 | -
L-Aspartate => beta-Alanine + CO2 | L-Aspartate => beta-Alanine + CO2 | inside | 4.1.1.15, 4.1.1.11 | AFER_RS08500 | -
ATP + L-Citrulline + L-Aspartate <=> AMP + Diphosphate + N-(L-Arginino)succinate | L-Aspartate + ATP + L-Citrulline <=> Diphosphate + AMP + N-(L-Arginino)succinate | inside | 6.3.4.5 | - | -
N-(L-Arginino)succinate <=> Fumarate + L-Arginine | N-(L-Arginino)succinate <=> L-Arginine + Fumarate | inside | 4.3.2.1 | AFER_RS08590 | -
L-Aspartate + 2-Oxoglutarate <=> Oxaloacetate + L-Glutamate | L-Aspartate + 2-Oxoglutarate <=> L-Glutamate + Oxaloacetate | inside | 2.6.1.1 | AFER_RS07925 | -
N-Acetylornithine + 2-Oxoglutarate <=> N-Acetyl-L-glutamate 5-semialdehyde + L-Glutamate | 2-Oxoglutarate + N-Acetylornithine <=> L-Glutamate + N-Acetyl-L-glutamate 5-semialdehyde | inside | 2.6.1.11 | AFER_RS06120 or AFER_RS04845 | -
L-Phenylalanine + 2-Oxoglutarate <=> Phenylpyruvate + L-Glutamate | 2-Oxoglutarate + L-Phenylalanine <=> L-Glutamate + Phenylpyruvate | inside | 2.6.1.57, 2.6.1.5, 2.6.1.1, 2.6.1.9 | hisC or AFER_RS07925 | -
L-Isoleucine + 2-Oxoglutarate <=> (S)-3-Methyl-2-oxopentanoic acid + L-Glutamate | L-Isoleucine + 2-Oxoglutarate <=> L-Glutamate + (S)-3-Methyl-2-oxopentanoic acid | inside | 2.6.1.42 | ilvE | -
L-Valine + 2-Oxoglutarate <=> 3-Methyl-2-oxobutanoic acid + L-Glutamate | 2-Oxoglutarate + L-Valine <=> L-Glutamate + 3-Methyl-2-oxobutanoic acid | inside | 2.6.1.42, 2.6.1.6 | ilvE | -
L-Histidinol phosphate + 2-Oxoglutarate <=> 3-(Imidazol-4-yl)-2-oxopropyl phosphate + L-Glutamate | L-Histidinol phosphate + 2-Oxoglutarate <=> L-Glutamate + 3-(Imidazol-4-yl)-2-oxopropyl phosphate | inside | 2.6.1.9 | hisC | -
L-Leucine + 2-Oxoglutarate <=> 4-Methyl-2-oxopentanoate + L-Glutamate | L-Leucine + 2-Oxoglutarate <=> L-Glutamate + 4-Methyl-2-oxopentanoate | inside | 2.6.1.42, 2.6.1.67, 2.6.1.6 | ilvE | -
tRNA(Glu) + L-Glutamate + ATP => L-Glutamyl-tRNA(Glu) + Diphosphate + AMP | L-Glutamate + ATP + tRNA(Glu) => Diphosphate + L-Glutamyl-tRNA(Glu) + AMP | inside | 6.1.1.17, 6.1.1.24 | gltX | -
N-(5'-Phospho-D-1'-ribulosylformimino)-5-amino-1-(5''-phospho-D-ribosyl)-4-imidazolecarboxamide + L-Glutamine => D-erythro-1-(Imidazol-4-yl)glycerol 3-phosphate + 1-(5'-Phosphoribosyl)-5-amino-4-imidazolecarboxamide + L-Glutamate | 1-(5\'-Phosphoribosyl)-5-amino-4-imidazolecarboxamide + L-Glutamate + D-erythro-1-(Imidazol-4-yl)glycerol 3-phosphate => N-(5\'-Phospho-D-1\'-ribulosylformimino)-5-amino-1-(5\'\'-phospho-D-ribosyl)-4-imidazolecarboxamide + L-Glutamine | inside | 4.3.2.10 | hisF or AFER_RS05675 | -
Chorismate + L-Glutamine => Anthranilate + Pyruvate + L-Glutamate | Chorismate + L-Glutamine => L-Glutamate + Anthranilate + Pyruvate | inside | 4.1.3.27 | AFER_RS00425 | -
L-Tyrosine + 2-Oxoglutarate <=> 3-(4-Hydroxyphenyl)pyruvate + L-Glutamate | L-Tyrosine + 2-Oxoglutarate <=> L-Glutamate + 3-(4-Hydroxyphenyl)pyruvate | inside | 2.6.1.57, 2.6.1.5, 2.6.1.1, 2.6.1.9 | hisC or AFER_RS07925 | -
5,10-Methylenetetrahydrofolate + 3-Methyl-2-oxobutanoic acid + H2O <=> Tetrahydrofolate + 2-Dehydropantoate | H2O + 3-Methyl-2-oxobutanoic acid + 5,10-Methylenetetrahydrofolate <=> 2-Dehydropantoate + Tetrahydrofolate | inside | 2.1.2.11 | AFER_RS00205 | -
Glycine + Tetrahydrofolate + NAD+ <=> 5,10-Methylenetetrahydrofolate + Ammonia + CO2 + NADH + H+ | Glycine + NAD+ + Tetrahydrofolate <=> H+ + Ammonia + NADH + CO2 + 5,10-Methylenetetrahydrofolate | inside | 1.4.4.2, 2.1.2.10, 1.8.1.4 | AFER_RS04265 or AFER_RS01520 or AFER_RS03690 or AFER_RS05735 or AFER_RS05725 | -
5-Methyltetrahydrofolate + L-Homocysteine <=> Tetrahydrofolate + L-Methionine | 5-Methyltetrahydrofolate + L-Homocysteine <=> L-Methionine + Tetrahydrofolate | inside | 2.1.1.13 | AFER_RS03720 | -
Dehypoxanthine futalosine + S-Adenosyl-L-methionine <=> Cyclic dehypoxanthine futalosine + 5'-Deoxyadenosine + L-Methionine | Dehypoxanthine futalosine + S-Adenosyl-L-methionine <=> L-Methionine + 5\'-Deoxyadenosine + Cyclic dehypoxanthine futalosine | inside | 1.21.98.1 | AFER_RS04640 | -
(R)-2,3-Dihydroxy-3-methylbutanoate <=> 3-Methyl-2-oxobutanoic acid + H2O | (R)-2,3-Dihydroxy-3-methylbutanoate <=> H2O + 3-Methyl-2-oxobutanoic acid | inside | 4.2.1.9 | ilvD | -
GTP + Oxaloacetate => GDP + Phosphoenolpyruvate + CO2 | GTP + Oxaloacetate => Phosphoenolpyruvate + GDP + CO2 | inside | 4.1.1.32 | pckG | -
L-Proline + NADP+ <=> (S)-1-Pyrroline-5-carboxylate + NADPH + H+ | NADP+ + L-Proline <=> H+ + NADPH + (S)-1-Pyrroline-5-carboxylate | inside | 1.5.1.2 | proC | -
L-Proline + NAD+ <=> (S)-1-Pyrroline-5-carboxylate + NADH + H+ | NAD+ + L-Proline <=> H+ + NADH + (S)-1-Pyrroline-5-carboxylate | inside | 1.5.1.2 | proC | -
4'-O-Desmethylpapaveroxine <=> Narcotoline hemiacetal | 4\'-O-Desmethylpapaveroxine <=> Narcotoline hemiacetal | inside | - | - | -
2 5-Aminolevulinate => Porphobilinogen + 2 H2O | 2 5-Aminolevulinate => 2 H2O + Porphobilinogen | inside | 4.2.1.24 | AFER_RS01305 | -
4 Porphobilinogen + H2O => Hydroxymethylbilane + 4 Ammonia | H2O + 4 Porphobilinogen => 4 Ammonia + Hydroxymethylbilane | inside | 2.5.1.61 | AFER_RS01295 | -
Hydroxymethylbilane <=> Uroporphyrinogen I + H2O | Hydroxymethylbilane <=> H2O + Uroporphyrinogen I | inside | - | - | -
L-Aspartate 4-semialdehyde + Orthophosphate + NADP+ => 4-Phospho-L-aspartate + NADPH + H+ | H+ + 4-Phospho-L-aspartate + NADPH => NADP+ + L-Aspartate 4-semialdehyde + Orthophosphate | inside | 1.2.1.11 | asd | -
2,3,4,5-Tetrahydrodipicolinate + NADP+ + H2O <=> (2S,4S)-4-Hydroxy-2,3,4,5-tetrahydrodipicolinate + NADPH + H+ | H2O + 2,3,4,5-Tetrahydrodipicolinate + NADP+ <=> H+ + NADPH + (2S,4S)-4-Hydroxy-2,3,4,5-tetrahydrodipicolinate | inside | 1.17.1.8 | dapB | -
2,3,4,5-Tetrahydrodipicolinate + NAD+ + H2O <=> (2S,4S)-4-Hydroxy-2,3,4,5-tetrahydrodipicolinate + NADH + H+ | H2O + 2,3,4,5-Tetrahydrodipicolinate + NAD+ <=> H+ + NADH + (2S,4S)-4-Hydroxy-2,3,4,5-tetrahydrodipicolinate | inside | 1.17.1.8 | dapB | -
ATP + beta-D-Glucose <=> ADP + beta-D-Glucose 6-phosphate | ATP + beta-D-Glucose <=> beta-D-Glucose 6-phosphate + ADP | inside | 2.7.1.1, 2.7.1.2 | AFER_RS02555 | -
beta-D-Glucose 6-phosphate + NADP+ => D-Glucono-1,5-lactone 6-phosphate + NADPH + H+ | beta-D-Glucose 6-phosphate + NADP+ => D-Glucono-1,5-lactone 6-phosphate + H+ + NADPH | inside | 1.1.1.49, 1.1.1.363 | zwf | -
D-Glucono-1,5-lactone 6-phosphate + H2O => 6-Phospho-D-gluconate | H2O + D-Glucono-1,5-lactone 6-phosphate => 6-Phospho-D-gluconate | inside | 3.1.1.31 | AFER_RS10925 | -
(E)-2-Methylpropanal oxime <=> (Z)-2-Methylpropanal oxime | (E)-2-Methylpropanal oxime <=> (Z)-2-Methylpropanal oxime | inside | 1.14.14.41 | - | -
2-Oxoglutarate + CoA + NAD+ => Succinyl-CoA + CO2 + NADH + H+ | NAD+ + 2-Oxoglutarate + CoA => H+ + NADH + Succinyl-CoA + CO2 | inside | 2.3.1.61, 1.2.4.2, 1.8.1.4 | AFER_RS01520 or AFER_RS03690 or AFER_RS04265 | -
ATP + Succinate + CoA <=> ADP + Orthophosphate + Succinyl-CoA | Succinate + ATP + CoA <=> ADP + Orthophosphate + Succinyl-CoA | inside | 6.2.1.5 | sucD or sucC | -
Dopamine + Betalamic acid <=> Miraxanthin-V + H2O | Dopamine + Betalamic acid <=> H2O + Miraxanthin-V | inside | - | - | -
2-Polyprenyl-3-methyl-5-hydroxy-6-methoxy-1,4-benzoquinone + S-Adenosyl-L-methionine <=> Ubiquinone + S-Adenosyl-L-homocysteine | 2-Polyprenyl-3-methyl-5-hydroxy-6-methoxy-1,4-benzoquinone + S-Adenosyl-L-methionine <=> Ubiquinone + S-Adenosyl-L-homocysteine | inside | 2.1.1.64 | AFER_RS02515 | -
2-Polyprenyl-6-hydroxyphenol + S-Adenosyl-L-methionine <=> 2-Polyprenyl-6-methoxyphenol + S-Adenosyl-L-homocysteine | 2-Polyprenyl-6-hydroxyphenol + S-Adenosyl-L-methionine <=> 2-Polyprenyl-6-methoxyphenol + S-Adenosyl-L-homocysteine | inside | 2.1.1.222 | AFER_RS02515 | -
2 S-Adenosyl-L-methionine + Uroporphyrinogen III <=> 2 S-Adenosyl-L-homocysteine + Precorrin 2 | Uroporphyrinogen III + 2 S-Adenosyl-L-methionine <=> Precorrin 2 + 2 S-Adenosyl-L-homocysteine | inside | 2.1.1.107 | AFER_RS01300 | -
2-Octaprenyl-3-methyl-5-hydroxy-6-methoxy-1,4-benzoquinone + S-Adenosyl-L-methionine <=> Ubiquinone-8 + S-Adenosyl-L-homocysteine | 2-Octaprenyl-3-methyl-5-hydroxy-6-methoxy-1,4-benzoquinone + S-Adenosyl-L-methionine <=> Ubiquinone-8 + S-Adenosyl-L-homocysteine | inside | 2.1.1.64 | AFER_RS02515 | -
2-Hexaprenyl-3-methyl-5-hydroxy-6-methoxy-1,4-benzoquinone + S-Adenosyl-L-methionine <=> Ubiquinone-6 + S-Adenosyl-L-homocysteine | S-Adenosyl-L-methionine + 2-Hexaprenyl-3-methyl-5-hydroxy-6-methoxy-1,4-benzoquinone <=> Ubiquinone-6 + S-Adenosyl-L-homocysteine | inside | 2.1.1.64 | AFER_RS02515 | -
2-Octaprenyl-6-hydroxyphenol + S-Adenosyl-L-methionine <=> 2-Octaprenyl-6-methoxyphenol + S-Adenosyl-L-homocysteine | 2-Octaprenyl-6-hydroxyphenol + S-Adenosyl-L-methionine <=> 2-Octaprenyl-6-methoxyphenol + S-Adenosyl-L-homocysteine | inside | 2.1.1.222 | AFER_RS02515 | -
ATP + alpha-D-Glucose <=> ADP + alpha-D-Glucose 6-phosphate | alpha-D-Glucose + ATP <=> ADP + alpha-D-Glucose 6-phosphate | inside | 2.7.1.1, 2.7.1.2 | AFER_RS02555 | -
GTP + D-Mannose 1-phosphate <=> Diphosphate + GDP-mannose | GTP + D-Mannose 1-phosphate <=> Diphosphate + GDP-mannose | inside | 2.7.7.13 | AFER_RS05750 or AFER_RS03790 | -
Ethanol + NAD+ <=> Acetaldehyde + NADH + H+ | NAD+ + Ethanol <=> H+ + Acetaldehyde + NADH | inside | 1.1.1.1, 1.1.1.71 | AFER_RS01370 | -
Acetaldehyde + NAD+ + H2O => Acetate + NADH + H+ | H2O + NAD+ + Acetaldehyde => H+ + Acetate + NADH | inside | 1.2.1.3, 1.2.1.5 | AFER_RS01370 | -
(R)-2,3-Dihydroxy-3-methylbutanoate + NADP+ <=> 3-Hydroxy-3-methyl-2-oxobutanoic acid + NADPH + H+ | NADP+ + (R)-2,3-Dihydroxy-3-methylbutanoate <=> H+ + NADPH + 3-Hydroxy-3-methyl-2-oxobutanoic acid | inside | 1.1.1.86 | ilvC | -
(S)-2-Acetolactate <=> 3-Hydroxy-3-methyl-2-oxobutanoic acid | (S)-2-Acetolactate <=> 3-Hydroxy-3-methyl-2-oxobutanoic acid | inside | 1.1.1.86, 5.4.99.3 | ilvC | -
D-Ribulose 1,5-bisphosphate + Oxygen <=> 3-Phospho-D-glycerate + 2-Phosphoglycolate | Oxygen + D-Ribulose 1,5-bisphosphate <=> 2-Phosphoglycolate + 3-Phospho-D-glycerate | inside | 4.1.1.39 | AFER_RS00615 or AFER_RS00610 | -
L-Glutamate 5-semialdehyde + Orthophosphate + NADP+ => L-Glutamyl 5-phosphate + NADPH + H+ | H+ + L-Glutamyl 5-phosphate + NADPH => L-Glutamate 5-semialdehyde + NADP+ + Orthophosphate | inside | 1.2.1.41 | proA | -
L-Histidinol phosphate + H2O => L-Histidinol + Orthophosphate | H2O + L-Histidinol phosphate => L-Histidinol + Orthophosphate | inside | 3.1.3.15 | AFER_RS01810 | -
L-Histidinol + NAD+ <=> L-Histidinal + NADH + H+ | L-Histidinol + NAD+ <=> H+ + NADH + L-Histidinal | inside | 1.1.1.23 | hisD | -
L-Histidinal + H2O + NAD+ => L-Histidine + NADH + H+ | H2O + NAD+ + L-Histidinal => H+ + L-Histidine + NADH | inside | 1.1.1.23 | hisD | -
ATP + Shikimate <=> ADP + Shikimate 3-phosphate | Shikimate + ATP <=> ADP + Shikimate 3-phosphate | inside | 2.7.1.71 | aroK | -
Chorismate => Prephenate | Chorismate => Prephenate | inside | 5.4.99.5 | AFER_RS06980 | -
Prephenate => Phenylpyruvate + H2O + CO2 | Prephenate => H2O + Phenylpyruvate + CO2 | inside | 4.2.1.91, 4.2.1.51 | pheA or AFER_RS05930 | -
16-Epivellosimine <=> Vellosimine | 16-Epivellosimine <=> Vellosimine | inside | - | - | -
3-Hydroxy-OPC6-CoA <=> trans-2-Enoyl-OPC6-CoA + H2O | 3-Hydroxy-OPC6-CoA <=> H2O + trans-2-Enoyl-OPC6-CoA | inside | 4.2.1.17, 4.2.1.74 | AFER_RS02855 or AFER_RS04330 or AFER_RS07075 | -
D-Ribose 5-phosphate <=> D-Ribulose 5-phosphate | D-Ribose 5-phosphate <=> D-Ribulose 5-phosphate | inside | 5.3.1.6 | AFER_RS06150 | -
D-Ribulose 5-phosphate <=> D-Xylulose 5-phosphate | D-Ribulose 5-phosphate <=> D-Xylulose 5-phosphate | inside | 5.1.3.1 | AFER_RS00845 | -
ATP + AMP <=> 2 ADP | AMP + ATP <=> 2 ADP | inside | 2.7.4.3 | adk | -
ATP + L-Homoserine <=> ADP + O-Phospho-L-homoserine | ATP + L-Homoserine <=> ADP + O-Phospho-L-homoserine | inside | 2.7.1.39 | thrB or AFER_RS05460 | -
6-Hydroxyprotopine <=> Dihydrosanguinarine + 2 H2O | 6-Hydroxyprotopine <=> 2 H2O + Dihydrosanguinarine | inside | - | - | -
(R)-2,3-Dihydroxy-3-methylpentanoate => (S)-3-Methyl-2-oxopentanoic acid + H2O | (R)-2,3-Dihydroxy-3-methylpentanoate => H2O + (S)-3-Methyl-2-oxopentanoic acid | inside | 4.2.1.9 | ilvD | -
Fe-coproporphyrin III + 2 H+ <=> Coproporphyrin III + Fe2+ | 2 H+ + Fe-coproporphyrin III <=> Coproporphyrin III + Fe2+ | inside | 4.99.1.1 | hemH | -
Protoporphyrin + Fe2+ <=> Heme + 2 H+ | Protoporphyrin + Fe2+ <=> Heme + 2 H+ | inside | 4.99.1.1 | hemH | -
Papaveroxine <=> Narcotine hemiacetal | Papaveroxine <=> Narcotine hemiacetal | inside | - | - | -
3-Hexenal + NADH + H+ <=> 3-Hexenol + NAD+ | H+ + NADH + 3-Hexenal <=> NAD+ + 3-Hexenol | inside | 1.1.1.1 | AFER_RS01370 | -
all-trans-Polyprenyl diphosphate + 1,4-Dihydroxy-2-naphthoate <=> Demethylmenaquinol + Diphosphate + CO2 | 1,4-Dihydroxy-2-naphthoate + all-trans-Polyprenyl diphosphate <=> Diphosphate + Demethylmenaquinol + CO2 | inside | 2.5.1.74 | menA | -
(2S,3S)-3-Hydroxy-2-methylbutanoyl-CoA <=> 2-Methylbut-2-enoyl-CoA + H2O | (2S,3S)-3-Hydroxy-2-methylbutanoyl-CoA <=> H2O + 2-Methylbut-2-enoyl-CoA | inside | 4.2.1.17 | AFER_RS02855 or AFER_RS04330 or AFER_RS07075 | -
Dopaxanthin quinone <=> Betanidin | Dopaxanthin quinone <=> Betanidin | inside | - | - | -
CTP + Phosphatidate <=> Diphosphate + CDP-diacylglycerol | Phosphatidate + CTP <=> Diphosphate + CDP-diacylglycerol | inside | 2.7.7.41 | AFER_RS11525 | -
ATP + Aminoimidazole ribotide + HCO3- <=> ADP + Orthophosphate + 5-Carboxyamino-1-(5-phospho-D-ribosyl)imidazole | ATP + Aminoimidazole ribotide + HCO3- <=> 5-Carboxyamino-1-(5-phospho-D-ribosyl)imidazole + ADP + Orthophosphate | inside | 6.3.4.18 | purK | -
5-Carboxyamino-1-(5-phospho-D-ribosyl)imidazole <=> 1-(5-Phospho-D-ribosyl)-5-amino-4-imidazolecarboxylate | 5-Carboxyamino-1-(5-phospho-D-ribosyl)imidazole <=> 1-(5-Phospho-D-ribosyl)-5-amino-4-imidazolecarboxylate | inside | 5.4.99.18 | purE | -
6-Hydroxyferuloyl-CoA <=> Scopoletin + CoA | 6-Hydroxyferuloyl-CoA <=> Scopoletin + CoA | inside | - | - | -
Chorismate <=> Isochorismate | Chorismate <=> Isochorismate | inside | 5.4.4.2 | AFER_RS10905 | -
L-2-Aminoadipate 6-semialdehyde => (S)-2,3,4,5-Tetrahydropyridine-2-carboxylate + H2O | L-2-Aminoadipate 6-semialdehyde => H2O + (S)-2,3,4,5-Tetrahydropyridine-2-carboxylate | inside | 1.2.1.31, 1.4.1.18 | - | -
D-erythro-1-(Imidazol-4-yl)glycerol 3-phosphate => 3-(Imidazol-4-yl)-2-oxopropyl phosphate + H2O | D-erythro-1-(Imidazol-4-yl)glycerol 3-phosphate => H2O + 3-(Imidazol-4-yl)-2-oxopropyl phosphate | inside | 4.2.1.19 | AFER_RS05680 | -
(E)-Phenylacetaldoxime <=> (Z)-Phenylacetaldehyde oxime | (E)-Phenylacetaldoxime <=> (Z)-Phenylacetaldehyde oxime | inside | 1.14.14.44 | - | -
3-Hydroxy-OPC4-CoA <=> trans-2-Enoyl-OPC4-CoA + H2O | 3-Hydroxy-OPC4-CoA <=> H2O + trans-2-Enoyl-OPC4-CoA | inside | 4.2.1.17, 4.2.1.74 | AFER_RS02855 or AFER_RS04330 or AFER_RS07075 | -
ATP + D-Ribose 5-phosphate <=> AMP + 5-Phospho-alpha-D-ribose 1-diphosphate | ATP + D-Ribose 5-phosphate <=> AMP + 5-Phospho-alpha-D-ribose 1-diphosphate | inside | 2.7.6.1 | prs | -
2-Succinyl-5-enolpyruvyl-6-hydroxy-3-cyclohexene-1-carboxylate => (1R,6R)-6-Hydroxy-2-succinylcyclohexa-2,4-diene-1-carboxylate + Pyruvate | 2-Succinyl-5-enolpyruvyl-6-hydroxy-3-cyclohexene-1-carboxylate => Pyruvate + (1R,6R)-6-Hydroxy-2-succinylcyclohexa-2,4-diene-1-carboxylate | inside | 4.2.99.20 | AFER_RS11245 | -
(1R,6R)-6-Hydroxy-2-succinylcyclohexa-2,4-diene-1-carboxylate => 2-Succinylbenzoate + H2O | (1R,6R)-6-Hydroxy-2-succinylcyclohexa-2,4-diene-1-carboxylate => H2O + 2-Succinylbenzoate | inside | 4.2.1.113 | menC | -
ATP + 2-Succinylbenzoate + CoA => AMP + Diphosphate + 2-Succinylbenzoyl-CoA | 2-Succinylbenzoate + ATP + CoA => Diphosphate + 2-Succinylbenzoyl-CoA + AMP | inside | 6.2.1.26 | AFER_RS08430 | -
2-Succinylbenzoyl-CoA => 1,4-Dihydroxy-2-naphthoyl-CoA + H2O | 2-Succinylbenzoyl-CoA => H2O + 1,4-Dihydroxy-2-naphthoyl-CoA | inside | 4.1.3.36 | menB | -
2 Geranylgeranyl diphosphate => Diphosphate + Prephytoene diphosphate | 2 Geranylgeranyl diphosphate => Diphosphate + Prephytoene diphosphate | inside | 2.5.1.32, 2.5.1.148 | AFER_RS02410 | -
Prephytoene diphosphate => Diphosphate + 15-cis-Phytoene | Prephytoene diphosphate => Diphosphate + 15-cis-Phytoene | inside | 2.5.1.32 | AFER_RS02410 | -
Prephytoene diphosphate => all-trans-Phytoene + Diphosphate | Prephytoene diphosphate => Diphosphate + all-trans-Phytoene | inside | 2.5.1.32 | AFER_RS02410 | -
(13S,14R)-1,8-Dihydroxy-13-O-acetyl-N-methylcanadine <=> 4'-O-Desmethyl-3-O-acetylpapaveroxine + H+ | (13S,14R)-1,8-Dihydroxy-13-O-acetyl-N-methylcanadine <=> H+ + 4\'-O-Desmethyl-3-O-acetylpapaveroxine | inside | - | - | -
ATP + Riboflavin <=> ADP + FMN | Riboflavin + ATP <=> ADP + FMN | inside | 2.7.1.26 | AFER_RS03295 | -
ATP + FMN => Diphosphate + FAD | ATP + FMN => Diphosphate + FAD | inside | 2.7.7.2 | AFER_RS03295 | -
(2R,3S)-3-Isopropylmalate + NAD+ <=> (2S)-2-Isopropyl-3-oxosuccinate + NADH + H+ | NAD+ + (2R,3S)-3-Isopropylmalate <=> H+ + NADH + (2S)-2-Isopropyl-3-oxosuccinate | inside | 1.1.1.85 | AFER_RS07950 | -
(2S)-2-Isopropyl-3-oxosuccinate => 4-Methyl-2-oxopentanoate + CO2 | (2S)-2-Isopropyl-3-oxosuccinate => 4-Methyl-2-oxopentanoate + CO2 | inside | 1.1.1.85 | AFER_RS07950 | -
(9Z,15Z)-(13S)-12,13-Epoxyoctadeca-9,11,15-trienoic acid + H2O <=> 9-Hydroxy-12-oxo-10(E),15(Z)-octadecadienoic acid | H2O + (9Z,15Z)-(13S)-12,13-Epoxyoctadeca-9,11,15-trienoic acid <=> 9-Hydroxy-12-oxo-10(E),15(Z)-octadecadienoic acid | inside | - | - | -
L-Tyrosine + Betalamic acid <=> Portulacaxanthin II + H2O | L-Tyrosine + Betalamic acid <=> H2O + Portulacaxanthin II | inside | - | - | -
(E)-2-Methylbutanal oxime <=> (Z)-2-Methylbutanal oxime | (E)-2-Methylbutanal oxime <=> (Z)-2-Methylbutanal oxime | inside | 1.14.14.41 | - | -
1-Hydroxy-2-methyl-2-butenyl 4-diphosphate + 2 Reduced ferredoxin + 2 H+ => Isopentenyl diphosphate + 2 Oxidized ferredoxin + H2O | 2 H+ + 2 Reduced ferredoxin + 1-Hydroxy-2-methyl-2-butenyl 4-diphosphate => H2O + 2 Oxidized ferredoxin + Isopentenyl diphosphate | inside | 1.17.7.4 | ispH | -
Dimethylallyl diphosphate + 2 Oxidized ferredoxin + H2O => 1-Hydroxy-2-methyl-2-butenyl 4-diphosphate + 2 Reduced ferredoxin + 2 H+ | H2O + 2 Oxidized ferredoxin + Dimethylallyl diphosphate => 2 H+ + 2 Reduced ferredoxin + 1-Hydroxy-2-methyl-2-butenyl 4-diphosphate | inside | 1.17.7.4 | ispH | -